One subsystem of Lactobacillus sakei strain FLEC01 (Tjmoutinho/Lactobacillus), a genome-scale metabolic model of Latilactobacillus sakei: 12 reactions and 13 genes.
The model file names no subsystems; reactions are grouped by the subsystem or pathway that their identifiers have in BiGG, VMH, KEGG or MetaCyc, so a group may be only a fragment of its pathway.

1. ATP:D-ribulose 5-phosphotransferase, EC 2.7.1.16, 2.7.1.47
   ATP + D-Ribulose <-> ADP + H+ + D-Ribulose5-phosphate  (cytosol)
   Genes: 1599__SBML_DOTESBML_DOT__peg_._1883 or 1599__SBML_DOTESBML_DOT__peg_._59

2. D-xylose aldose-ketose-isomerase, EC 5.3.1.5
   Xylose <-> D-Lyxulose  (cytosol)
   Genes: 1599__SBML_DOTESBML_DOT__peg_._1186

3. UTP:alpha-D-glucose-1-phosphate uridylyltransferase, EC 2.7.7.9
   UTP + Glucose-1-phosphate <-> PPi + UDP-glucose  (cytosol)
   Genes: 1599__SBML_DOTESBML_DOT__peg_._1519

4. rxn05122, EC 3.2.1.67
   H2O + Digalacturonate <-> 2 D-Galacturonate  (cytosol)
   Genes: 1599__SBML_DOTESBML_DOT__peg_._1811

5. D-Galacturonate aldose-ketose-isomerase, EC 5.3.1.12
   D-Galacturonate <-> D-Tagaturonate  (cytosol)
   Genes: 1599__SBML_DOTESBML_DOT__peg_._138

6. L-Arabitol:NADP+ 1-oxidoreductase, EC 1.1.1.21
   NADP + L-Lyxitol <-> NADPH + H+ + L-Arabinose  (cytosol)
   Genes: 1599__SBML_DOTESBML_DOT__peg_._265 or 1599__SBML_DOTESBML_DOT__peg_._32

7. L-Arabinose aldose-ketose-isomerase, EC 5.3.1.4
   L-Arabinose <-> L-Ribulose  (cytosol)
   Genes: 1599__SBML_DOTESBML_DOT__peg_._1881 or 1599__SBML_DOTESBML_DOT__peg_._1151

8. ATP:L-ribulose 5-phosphotransferase, EC 2.7.1.16
   ATP + L-Ribulose <-> ADP + H+ + L-ribulose-5-phosphate  (cytosol)
   Genes: 1599__SBML_DOTESBML_DOT__peg_._1883

9. L-ribulose-5-phosphate 4-epimerase, EC 5.1.3.4
   L-ribulose-5-phosphate <-> D-Xylulose5-phosphate  (cytosol)
   Genes: 1599__SBML_DOTESBML_DOT__peg_._1882

10. L-ribulose-5-phosphate 3-epimerase, EC 5.-.-.-, 5.1.3.1, 5.1.3.22
   L-ribulose-5-phosphate <-> L-Xylulose 5-phosphate  (cytosol)
   Genes: 1599__SBML_DOTESBML_DOT__peg_._774

11. D-glucuronate aldose-ketose-isomerase, EC 5.3.1.12
   Glucuronate <-> D-Fructuronate  (cytosol)
   Genes: 1599__SBML_DOTESBML_DOT__peg_._138

12. L-xylulose 1-phosphate glycolaldehyde-lyase (glycerone-phosphate-forming), EC 4.1.2.19
   L-Xylulose 1-phosphate <-> Glycerone-phosphate + Glycolaldehyde  (cytosol)
   Genes: 1599__SBML_DOTESBML_DOT__peg_._314

Subsystem: Pentose and glucuronate interconversions